Valine, leucine and isoleucine degradation in Acidovorax sp. KKS102
Subsystem of Path2Models BMID000000142105, a genome-scale metabolic model of Acidovorax sp. KKS102. It holds 26 reactions and 41 genes.
The model assigns no subsystems; reactions are grouped by the KEGG pathway of their KEGG reaction, so a group may be only a fragment of its pathway. Arrows are two-way because the pipeline did not curate directions.

1. succinyl-CoA:acetoacetate CoA-transferase, EC 2.8.3.5
   acetoacetate + succinyl-CoA(5-) <-> acetoacetyl-CoA(4-) + succinate(2-)  (intracellular)
   Genes: C380_13010 or C380_13015

2. Acetyl-CoA:acetyl-CoA C-acetyltransferase, EC 2.3.1.16, 2.3.1.9
   CoA + acetoacetyl-CoA(4-) <-> 2 acetyl-CoA(4-)  (intracellular)
   Genes: C380_03365 or C380_03940 or C380_12285 or C380_13370 or C380_20075 or C380_20660

3. (S)-3-hydroxy-3-methylglutaryl-CoA acetoacetate-lyase (acetyl-CoA-forming), EC 4.1.3.4
   acetoacetate + acetyl-CoA(4-) <-> (3S)-3-hydroxy-3-methylglutaryl-CoA(5-)  (intracellular)
   Genes: C380_02500 or C380_08235 or C380_15135 or C380_20495

4. (S)-3-Hydroxy-3-methylglutaryl-CoA hydro-lyase (trans-3-methylglutaconyl-CoA-forming), EC 4.2.1.18
   H2O + 3-methylglutaconyl-CoA <-> (3S)-3-hydroxy-3-methylglutaryl-CoA(5-)  (intracellular)
   Genes: C380_20535

5. 3-Methylcrotonoyl-CoA:carbon-dioxide ligase (ADP-forming), EC 6.4.1.4
   H(+) + ADP + phosphate + 3-methylglutaconyl-CoA <-> ATP + 3-methylbut-2-enoyl-CoA + bicarbonate  (intracellular)
   Genes: C380_20525 or C380_20545

6. Propanoyl-CoA:carbon-dioxide ligase (ADP-forming), EC 6.4.1.3
   H(+) + (S)-methylmalonyl-CoA(5-) + ADP + phosphate <-> ATP + bicarbonate + propionyl-CoA(4-)  (intracellular)
   Genes: C380_12080 or C380_12085

7. (S)-Methylmalonate semialdehyde:NAD+ oxidoreductase (CoA-propanoylating), EC 1.2.1.27
   CoA + NAD(+) + (S)-methylmalonate semialdehyde <-> NADH(2-) + CO(2) + propionyl-CoA(4-)  (intracellular)
   Genes: C380_12565 or C380_23645

8. R07603, EC 1.2.4.4
   2 H(+) + (S)-3-methyl-2-oxovalerate + Thiamine diphosphate <-> CO(2) + 2-Methyl-1-hydroxybutyl-TPP  (intracellular)
   Genes: C380_10915 or C380_11245 or C380_11420

9. R07604, EC 1.2.4.4
   H(+) + [Dihydrolipoyllysine-residue (2-methylpropanoyl)transferase] S-(2-methylbutanoyl)dihydrolipoyllysine + Thiamine diphosphate <-> 2-Methyl-1-hydroxybutyl-TPP + Enzyme N6-(lipoyl)lysine  (intracellular)
   Genes: C380_10915 or C380_11245 or C380_11420

10. enzyme N6-(dihydrolipoyl)lysine:NAD+ oxidoreductase, EC 1.8.1.4
   H(+) + NADH(2-) + Enzyme N6-(lipoyl)lysine <-> dihydrolipoylprotein + NAD(+)  (intracellular)
   Genes: C380_10915 or C380_11245 or C380_11420 or C380_10905 or C380_10910 or C380_11410 or C380_11415 or C380_16510

11. (S)-2-methylbutanoyl-CoA:enzyme N6-(dihydrolipoyl)lysine S-(2-methylbutanoyl)transferase, EC 2.3.1.168
   dihydrolipoylprotein + 2-methylbutanoyl-CoA <-> CoA + [Dihydrolipoyllysine-residue (2-methylpropanoyl)transferase] S-(2-methylbutanoyl)dihydrolipoyllysine  (intracellular)
   Genes: C380_10915 or C380_11245 or C380_11420

12. 3-Hydroxy-2-methylpropanoate:NAD+ oxidoreductase, EC 1.1.1.31, 1.1.1.35
   3-hydroxy-2-isobutyrate + NAD(+) <-> H(+) + NADH(2-) + (S)-methylmalonate semialdehyde  (intracellular)
   Genes: C380_03360

13. (S)-Methylmalonate semialdehyde:NAD+ oxidoreductase, EC 1.2.1.3
   H2O + NAD(+) + (S)-methylmalonate semialdehyde <-> 2 H(+) + NADH(2-) + methylmalonate(2-)  (intracellular)
   Genes: C380_07075 or C380_09465 or C380_10495 or C380_19545

14. (2S,3S)-3-hydroxy-2-methylbutanoyl-CoA:NAD+ oxidoreductase, EC 1.1.1.178, 1.1.1.35
   H(+) + NADH(2-) + 2-methylacetoacetyl-CoA(4-) <-> (2S,3S)-3-hydroxy-2-methylbutanoyl-CoA(4-) + NAD(+)  (intracellular)
   Genes: C380_03360

15. (2S,3S)-3-Hydroxy-2-methylbutanoyl-CoA hydro-liase, EC 4.2.1.17
   H2O + 2-methylbut-2-enoyl-CoA <-> (2S,3S)-3-hydroxy-2-methylbutanoyl-CoA(4-)  (intracellular)
   Genes: C380_03360 or C380_03410 or C380_12830 or C380_14485 or C380_19765

16. L-leucine:NAD+ oxidoreductase (deaminating), EC 1.4.1.9
   H(+) + NADH(2-) + NH4(+) + 4-methyl-2-oxopentanoate <-> L-leucine zwitterion + H2O + NAD(+)  (intracellular)
   Genes: C380_01505

17. L-Leucine:2-oxoglutarate aminotransferase, EC 2.6.1.42, 2.6.1.6, 2.6.1.67
   4-methyl-2-oxopentanoate + L-glutamate <-> L-leucine zwitterion + 2-oxoglutarate  (intracellular)
   Genes: C380_01505

18. L-Valine:2-oxoglutarate aminotransferase, EC 2.6.1.42, 2.6.1.6
   3-methyl-2-oxobutanoate + L-glutamate <-> L-valine zwitterion + 2-oxoglutarate  (intracellular)
   Genes: C380_01505 or C380_07540

19. L-Isoleucine:2-oxoglutarate aminotransferase, EC 2.6.1.42, 2.6.1.67
   2-oxoglutarate + L-isoleucine zwitterion <-> (S)-3-methyl-2-oxovalerate + L-glutamate  (intracellular)
   Genes: C380_01505

20. L-Isoleucine:oxygen oxidoreductase (deaminating), EC 1.4.3.2
   H2O + L-isoleucine zwitterion + dioxygen <-> NH4(+) + hydrogen peroxide + (S)-3-methyl-2-oxovalerate  (intracellular)
   Genes: C380_01505

21. L-Valine:NAD+ oxidoreductase(deaminating), EC 1.4.1.23, 1.4.1.9
   H(+) + NADH(2-) + NH4(+) + 3-methyl-2-oxobutanoate <-> L-valine zwitterion + H2O + NAD(+)  (intracellular)
   Genes: C380_01505 or C380_07540

22. L-Alanine:3-oxopropanoate aminotransferase, EC 2.6.1.18
   L-alanine zwitterion + (S)-methylmalonate semialdehyde <-> (S)-3-aminoisobutyric acid zwitterion + pyruvate  (intracellular)
   Genes: C380_23635

23. 3-Hydroxyisopentyl-CoA hydro-lyase, EC 4.2.1.17
   H2O + 3-methylbut-2-enoyl-CoA <-> 3-hydroxyisovaleryl-CoA  (intracellular)
   Genes: C380_03360 or C380_03410 or C380_12830 or C380_14485 or C380_19765

24. 3-methylbutanoyl-CoA:(acceptor) 2,3-oxidoreductase, EC 1.3.8.4, 1.3.8.7, 1.3.99.10, 1.3.99.3
   H(+) + isovaleryl-CoA + FAD <-> H(+) + FADH2 + 3-methylbut-2-enoyl-CoA  (intracellular)
   Genes: C380_20675

25. (R)-Methylmalonyl-CoA CoA-carbonylmutase, EC 5.4.99.2
   succinyl-CoA(5-) <-> (R)-methylmalonyl-CoA(5-)  (intracellular)
   Genes: C380_12095

26. (S)-3-Hydroxyisobutyryl-CoA hydro-lyase, EC 4.2.1.17
   H2O + methacrylyl-CoA <-> (S)-3-hydroxyisobutyryl-CoA  (intracellular)
   Genes: C380_03360 or C380_03410 or C380_12830 or C380_14485 or C380_19765

Genes: C380_10915, C380_11245, C380_11420, C380_10905, C380_10910, C380_11410, C380_11415, C380_16510, C380_03365, C380_03940, C380_12285, C380_13370, C380_20075, C380_20660, C380_02500, C380_08235, C380_15135, C380_20495, C380_13010, C380_13015, C380_20535, C380_20525, C380_20545, C380_03360, C380_03410, C380_12830, C380_14485, C380_19765, C380_20675, C380_01505, C380_07540, C380_12095, C380_12080, C380_12085, C380_07075, C380_09465, C380_10495, C380_19545, C380_12565, C380_23645, C380_23635